Pentose and glucuronate interconversions in an organism or community that the file does not name
Subsystem of Eubacterium_5 (cgj-tang/MAMBO_MCMC_run), a genome-scale metabolic model of an organism or community that the file does not name. It holds 10 reactions and 8 genes.
The model file names no subsystems; reactions are grouped by the subsystem or pathway that their identifiers have in BiGG, VMH, KEGG or MetaCyc, so a group may be only a fragment of its pathway.

- D-Galacturonate <-> D-Tagaturonate in the cytosol_0. D-Galacturonate ketol-isomerase (EC 5.3.1.12), encoded by kb|g.1781.peg.1674.
- D-Altronate -> H2O + 2-keto-3-deoxygluconate in the cytosol_0. D-Altronate hydro-lyase (EC 4.2.1.7), encoded by kb|g.1781.peg.1095.
- D-Mannonate -> H2O + 2-keto-3-deoxygluconate in the cytosol_0. D-mannonate hydro-lyase (EC 4.2.1.8), encoded by kb|g.1781.peg.1219.
- NAD + D-Mannonate <-> NADH + H+ + D-Fructuronate in the cytosol_0. D-Mannonate:NAD+ 5-oxidoreductase (EC 1.1.1.57), encoded by kb|g.1781.peg.1324.
- Glucuronate <-> D-Fructuronate in the cytosol_0. D-Glucuronate ketol-isomerase (EC 5.3.1.12), encoded by kb|g.1781.peg.1674.
- H2O + NADP + 2,5-Dioxopentanoate -> NADPH + 2-Oxoglutarate + 2 H+ in the cytosol_0. 2,5-dioxopentanoate:NADP+ 5-oxidoreductase (EC 1.2.1.26, 1.2.1.3), encoded by kb|g.1781.peg.1563.
- Xylose <-> D-Lyxulose in the cytosol_0. D-Xylose ketol-isomerase (EC 5.3.1.5), encoded by kb|g.1781.peg.1363.
- ATP + D-Lyxulose <-> ADP + D-Xylulose5-phosphate in the cytosol_0. ATP:D-xylulose 5-phosphotransferase (EC 2.7.1.17), encoded by kb|g.1781.peg.1064.
- UTP + Glucose-1-phosphate -> PPi + UDP-glucose in the cytosol_0. UTP:alpha-D-glucose-1-phosphate uridylyltransferase (EC 2.7.7.9), encoded by unknown gene.
- H2O + 2 NAD + UDP-glucose <-> 2 NADH + 3 H+ + UDPglucuronate in the cytosol_0. UDPglucose:NAD+ oxidoreductase (EC 1.1.1.22), encoded by kb|g.1781.peg.174.